# Cardiolipin Biosynthesis CL(i-13:0/14:0/14:0/i-14:0) (SMP0231282, PW233024)

Organism: Homo sapiens
Category: Metabolite Pathway / Metabolic

## Summary
Cardiolipin (CL) is an important component of the inner mitochondrial membrane where it constitutes about 20% of the total lipid composition. It is essential for the optimal function of numerous enzymes that are involved in mitochondrial energy metabolism (Wikipedia). Cardiolipin biosynthesis occurs mainly in the mitochondria, but there also exists an alternative synthesis route for CDP-diacylglycerol that takes place in the endoplasmic reticulum. This second route may supplement this pathway. All membrane-localized enzymes are coloured dark green in the image. First, dihydroxyacetone phosphate (or glycerone phosphate) from glycolysis is used by the cytosolic enzyme glycerol-3-phosphate dehydrogenase [NAD(+)] to synthesize sn-glycerol 3-phosphate. Second, the mitochondrial outer membrane enzyme glycerol-3-phosphate acyltransferase esterifies an acyl-group to the sn-1 position of sn-glycerol 3-phosphate to form 1-acyl-sn-glycerol 3-phosphate (lysophosphatidic acid or LPA). Third, the enzyme 1-acyl-sn-glycerol-3-phosphate acyltransferase converts LPA into phosphatidic acid (PA or 1,2-diacyl-sn-glycerol 3-phosphate) by esterifying an acyl-group to the sn-2 position of the glycerol backbone. PA is then transferred to the inner mitochondrial membrane to continue cardiolipin synthesis. Fourth, magnesium-dependent phosphatidate cytidylyltransferase catalyzes the conversion of PA into CDP-diacylglycerol. Fifth, CDP-diacylglycerol--glycerol-3-phosphate 3-phosphatidyltransferase synthesizes phosphatidylglycerophosphate (PGP). Sixth, phosphatidylglycerophosphatase and protein-tyrosine phosphatase dephosphorylates PGP to form phosphatidylglycerol (PG). Last, cardiolipin synthase catalyzes the synthesis of cardiolipin by transferring a phosphatidyl group from a second CDP-diacylglycerol to PG. It requires a divalent metal cation cofactor.

## Reactions among these elements
1. Dihydroxyacetone phosphate + NADH => Glycerol 3-phosphate + NAD; catalysed by Glycerol-3-phosphate dehydrogenase [NAD(+)], cytoplasmic (GPD1)
2. Isotridecanoyl-CoA + Glycerol 3-phosphate => Coenzyme A + LysoPA(i-13:0/0:0); catalysed by Glycerol-3-phosphate acyltransferase (GPAM)

## Proteins
Glycerol-3-phosphate dehydrogenase [NAD(+)], cytoplasmic (GPD1, P21695); 1-Acyl-sn-glycerol-3-phosphate acyltransferase epsilon (AGPAT5, Q9NUQ2); Phosphatidate cytidylyltransferase 2 (CDS2, O95674); CDP-diacylglycerol--glycerol-3-phosphate 3-phosphatidyltransferase, mitochondrial (PGS1, Q32NB8); Phosphatidylglycerophosphatase and protein-tyrosine phosphatase 1 (PTPMT1, Q8WUK0); Cardiolipin synthase (CRLS1, Q9UJA2); Glycerol-3-phosphate acyltransferase

## Genes in the diagram
GPAM

## Metabolites
Coenzyme A; Cytidine monophosphate; Cytidine triphosphate; Dihydroxyacetone phosphate; Glycerol 3-phosphate; Hydrogen Ion; Isotridecanoyl-CoA; LysoPA(i-13:0/0:0); NAD; NADH; PG(16:0/16:0); Phosphate; Pyrophosphate; Tetradecanoyl-CoA ; Water

## References
PMID 16678169, PMID 21173190, PMID 22409430, PMID 18238778, PMID 16460752, PMID 24549054, PMID 7772607, PMID 14702039, PMID 17974005